# Cardiolipin Biosynthesis CL(18:2(9Z,12Z)/22:5(7Z,10Z,13Z,16Z,19Z)/22:6(4Z,7Z,10Z,13Z,16Z,19Z)/18:2(9Z,12Z)) (SMP0079733, PW080749)

Organism: Bos taurus
Category: Metabolic
Propagated by homology from PW030412

## Description
Cardiolipin (CL) is an important component of the inner mitochondrial membrane where it constitutes about 20% of the total lipid composition. It is essential for the optimal function of numerous enzymes that are involved in mitochondrial energy metabolism. (Wikipedia) Cardiolipin biosynthesis occurs mainly in the mitochondria, but there also exists an alternative synthesis route for CDP-diacylglycerol that takes place in the endoplasmic reticulum. This second route may supplement this pathway. All membrane-localized enzymes are coloured dark green in the image. First, dihydroxyacetone phosphate (or glycerone phosphate) from glycolysis is used by the cytosolic enzyme glycerol-3-phosphate dehydrogenase [NAD(+)] to synthesize sn-glycerol 3-phosphate. Second, the mitochondrial outer membrane enzyme glycerol-3-phosphate acyltransferase esterifies an acyl-group to the sn-1 position of sn-glycerol 3-phosphate to form 1-acyl-sn-glycerol 3-phosphate (lysophosphatidic acid or LPA). Third, the enzyme 1-acyl-sn-glycerol-3-phosphate acyltransferase converts LPA into phosphatidic acid (PA or 1,2-diacyl-sn-glycerol 3-phosphate) by esterifying an acyl-group to the sn-2 position of the glycerol backbone. PA is then transferred to the inner mitochondrial membrane to continue cardiolipin synthesis. Fourth, magnesium-dependent phosphatidate cytidylyltransferase catalyzes the conversion of PA into CDP-diacylglycerol. Fifth, CDP-diacylglycerol--glycerol-3-phosphate 3-phosphatidyltransferase synthesizes phosphatidylglycerophosphate (PGP). Sixth, phosphatidylglycerophosphatase and protein-tyrosine phosphatase dephosphorylates PGP to form phosphatidylglycerol (PG). Last, cardiolipin synthase catalyzes the synthesis of cardiolipin by transferring a phosphatidyl group from a second CDP-diacylglycerol to PG. It requires a divalent metal cation cofactor.

## Steps
1. NADH + Dihydroxyacetone phosphate + Hydrogen Ion => NAD + Glycerol 3-phosphate; catalyst: Glycerol-3-phosphate dehydrogenase [NAD(+)], cytoplasmic (GPD1)
2. Linoleoyl-CoA + Glycerol 3-phosphate => Coenzyme A + LPA(18:2(9Z,12Z)/0:0); catalyst: Dihydroxyacetone phosphate acyltransferase (GNPAT)
3. Clupanodonoyl-CoA + LPA(18:2(9Z,12Z)/0:0) => Coenzyme A + PA(18:2(9Z,12Z)/22:5(7Z,10Z,13Z,16Z,19Z)); catalyst: 1-acyl-sn-glycerol-3-phosphate acyltransferase delta (AGPAT4)
4. Transport: PA(18:2(9Z,12Z)/22:5(7Z,10Z,13Z,16Z,19Z)) [Mitochondrial Outer Membrane] => PA(18:2(9Z,12Z)/22:5(7Z,10Z,13Z,16Z,19Z)) [Mitochondrial Inner Membrane]
5. PA(18:2(9Z,12Z)/22:5(7Z,10Z,13Z,16Z,19Z)) + Cytidine triphosphate => CDP-DG(18:2(9Z,12Z)/22:5(7Z,10Z,13Z,16Z,19Z)) + Pyrophosphate; catalyst: Phosphatidate cytidylyltransferase 2 (CDS2); EC 2.7.7.41
6. CDP-DG(18:2(9Z,12Z)/22:5(7Z,10Z,13Z,16Z,19Z)) + Glycerol 3-phosphate => Cytidine monophosphate + PGP(18:2(9Z,12Z)/22:5(7Z,10Z,13Z,16Z,19Z)); catalyst: CDP-diacylglycerol--glycerol-3-phosphate 3-phosphatidyltransferase, mitochondrial (PGS1); EC 2.7.8.5
7. Water + PGP(18:2(9Z,12Z)/22:5(7Z,10Z,13Z,16Z,19Z)) => PG(18:2(9Z,12Z)/22:5(7Z,10Z,13Z,16Z,19Z)) + Phosphate; catalyst: Protein tyrosine phosphatase, mitochondrial 1 (PTPMT1)
8. PG(18:2(9Z,12Z)/22:5(7Z,10Z,13Z,16Z,19Z)) + CDP-DG(22:6(4Z,7Z,10Z,13Z,16Z,19Z)/18:2(9Z,12Z)) => Cytidine monophosphate + CL(18:2(9Z,12Z)/22:5(7Z,10Z,13Z,16Z,19Z)/22:6(4Z,7Z,10Z,13Z,16Z,19Z)/18:2(9Z,12Z)); catalyst: CRLS1 protein (CRLS1)

## Linked pathways
Glycolysis via Dihydroxyacetone phosphate

## Proteins
Glycerol-3-phosphate dehydrogenase [NAD(+)], cytoplasmic (GPD1, Q5EA88); Phosphatidate cytidylyltransferase 2 (CDS2, A0JNC1); Dihydroxyacetone phosphate acyltransferase (GNPAT, A4IF87); CDP-diacylglycerol--glycerol-3-phosphate 3-phosphatidyltransferase, mitochondrial (PGS1, Q2KJ28); CRLS1 protein (CRLS1, A5PJS7); Protein tyrosine phosphatase, mitochondrial 1 (PTPMT1, Q2NKZ7); 1-acyl-sn-glycerol-3-phosphate acyltransferase delta (AGPAT4, Q5E9R2)

## Metabolites
CDP-DG(18:2(9Z,12Z)/22:5(7Z,10Z,13Z,16Z,19Z)); CDP-DG(22:6(4Z,7Z,10Z,13Z,16Z,19Z)/18:2(9Z,12Z)); CL(18:2(9Z,12Z)/22:5(7Z,10Z,13Z,16Z,19Z)/22:6(4Z,7Z,10Z,13Z,16Z,19Z)/18:2(9Z,12Z)); Clupanodonoyl-CoA; Coenzyme A; Cytidine monophosphate; Cytidine triphosphate; Dihydroxyacetone phosphate; Glycerol 3-phosphate; Hydrogen Ion; LPA(18:2(9Z,12Z)/0:0); Linoleoyl-CoA; NAD; NADH; PA(18:2(9Z,12Z)/22:5(7Z,10Z,13Z,16Z,19Z)); PG(18:2(9Z,12Z)/22:5(7Z,10Z,13Z,16Z,19Z)); PGP(18:2(9Z,12Z)/22:5(7Z,10Z,13Z,16Z,19Z)); Phosphate; Pyrophosphate; Water

## References
PMID 22409430